One subsystem of Path2Models BMID000000141844, a genome-scale metabolic model of Thermovibrio ammonificans (strain DSM 15698 / JCM 12110 / HB-1): 25 reactions and 22 genes.
The model assigns no subsystems; reactions are grouped by the KEGG pathway of their KEGG reaction, so a group may be only a fragment of its pathway. Arrows are two-way because the pipeline did not curate directions.

reaction | equation | compartment | EC | gene rule | PMID
protoheme ferro-lyase (protoporphyrin-forming) | 2 H(+) + heme b <=> Fe(2+) + Protoporphyrin | intracellular | 4.99.1.1 | Theam_1015 or MetaCyc_GI3X_1038_MONOMER | -
protoporphyrinogen-IX:oxygen oxidoreductase | 3 hydrogen peroxide + Protoporphyrin <=> protoporphyrinogen(2-) + 3 dioxygen | intracellular | 1.3.3.4 | Theam_1016 or MetaCyc_GI3X_1039_MONOMER | -
Coproporphyrinogen:oxygen oxidoreductase(decarboxylating) | 2 H(+) + dioxygen + coproporphyrinogen III(4-) <=> 2 CO(2) + 2 H2O + protoporphyrinogen(2-) | intracellular | 1.3.3.3 | Theam_1702 | -
coproporphyrinogen-III:S-adenosyl-L-methionine oxidoreductase(decarboxylating) | 2 CO(2) + 2 5'-deoxyadenosine + protoporphyrinogen(2-) + 2 L-methionine zwitterion <=> 2 S-adenosyl-L-methionine + coproporphyrinogen III(4-) | intracellular | 1.3.99.22 | Theam_1702 or MetaCyc_GI3X_1761_MONOMER | -
S-adenosyl-L-methionine:magnesium-protoporphyrin-IX O-methyltransferase | S-adenosyl-L-homocysteine + magnesium-protoporphyrin IX 13-monomethyl ester <=> S-adenosyl-L-methionine + Mg-protoporphyrin | intracellular | 2.1.1.11 | - | -
Magnesium-protoporphyrin IX chelatase | H2O + ATP + Mg(2+) + Protoporphyrin <=> 3 H(+) + ADP + phosphate + Mg-protoporphyrin | intracellular | 6.6.1.1 | MetaCyc_GI3X_1584_MONOMER | -
Uroporphyrinogen-III carboxy-lyase | 4 H(+) + uroporphyrinogen III(8-) <=> 4 CO(2) + coproporphyrinogen III(4-) | intracellular | 4.1.1.37 | Theam_1106 or MetaCyc_GI3X_1130_MONOMER | -
Uroporphyrinogen I carboxy-lyase | 4 H(+) + uroporphyrinogen I <=> 4 CO(2) + coproporphyrinogen I | intracellular | 4.1.1.37 | Theam_1106 or MetaCyc_GI3X_1130_MONOMER | -
protoporphyrinogen IX:menaquinone oxidoreductase | Protoporphyrin + 3 Menaquinol <=> protoporphyrinogen(2-) + 3 Menaquinone | intracellular | 1.3.5.3 | Theam_1016 | -
magnesium-protoporphyrin-IX 13-monomethyl ester,NADPH:oxygen oxidoreductase (hydroxylating) | H2O + NADP(+) + 131-hydroxy-magnesium-protoporphyrin IX 13-monomethyl ester <=> H(+) + dioxygen + NADPH + magnesium-protoporphyrin IX 13-monomethyl ester | intracellular | 1.14.13.81 | - | -
magnesium-protoporphyrin-IX 13-monomethyl ester,NADPH:oxygen oxidoreductase (hydroxylating) | 2 H2O + NADP(+) + 131-oxo-magnesium-protoporphyrin IX 13-monomethyl ester <=> H(+) + dioxygen + NADPH + 131-hydroxy-magnesium-protoporphyrin IX 13-monomethyl ester | intracellular | 1.14.13.81 | - | -
magnesium-protoporphyrin-IX 13-monomethyl ester,NADPH:oxygen oxidoreductase (hydroxylating) | 2 H2O + NADP(+) + divinyl protochlorophyllide a <=> H(+) + dioxygen + NADPH + 131-oxo-magnesium-protoporphyrin IX 13-monomethyl ester | intracellular | 1.14.13.81 | - | -
Hydroxymethylbilane hydro-lyase(cyclizing) | H2O + uroporphyrinogen III(8-) <=> preuroporphyrinogen(8-) | intracellular | 4.2.1.75 | Theam_0505 | -
porphobilinogen:(4-[2-carboxyethyl]-3-[carboxymethyl]pyrrol-2-yl)methyltransferase (hydrolysing) | H2O + 4 porphobilinogen(1-) <=> 4 NH4(+) + preuroporphyrinogen(8-) | intracellular | 2.5.1.61, 4.2.1.24, 4.3.1.8 | Theam_0506 | -
5-aminolevulinate hydro-lyase (adding 5-aminolevulinate and cyclizing; porphobilinogen-forming) | H(+) + 2 H2O + porphobilinogen(1-) <=> 2 5-aminolevulinate | intracellular | 4.2.1.24 | Theam_0520 or MetaCyc_GI3X_538_MONOMER | -
(S)-4-Amino-5-oxopentanoate 4,5-aminomutase | 5-aminolevulinate <=> (S)-4-amino-5-oxopentanoic acid zwitterion | intracellular | 5.4.3.8 | Theam_1600 or MetaCyc_GI3X_1645_MONOMER | -
L-glutamate-semialdehyde: NADP+ oxidoreductase(L-glutamyl-tRNA(Glu)-forming) | H(+) + NADPH + L-glutamyl-tRNA(Glu) <=> (S)-4-amino-5-oxopentanoic acid zwitterion + NADP(+) + tRNA(Glu) | intracellular | 1.2.1.70 | Theam_0507 or MetaCyc_GI3X_525_MONOMER | -
Chlorophyllide-a:NADP+ 7,8-oxidoreductase | H(+) + NADPH + monovinyl protochlorophyllide a <=> NADP(+) + chlorophyllide a | intracellular | 1.3.1.33 | - | -
ATP-dependent ferredoxin:protochlorophyllide-a 7,8-oxidoreductase | reduced ferredoxin + 2 ATP + chlorophyllide a <=> oxidized ferredoxin + 2 ADP + 2 phosphate + monovinyl protochlorophyllide a | intracellular | 1.3.7.7 | - | -
chlorophyllide-a:NADP+ oxidoreductase | H(+) + NADPH + divinyl protochlorophyllide a <=> NADP(+) + monovinyl protochlorophyllide a | intracellular | 1.3.1.33, 1.3.1.75 | - | -
L-glutamate:tRNA(Glu) ligase (AMP-forming) | ATP + L-glutamate + tRNA(Glu) <=> diphosphate(3-) + AMP + L-glutamyl-tRNA(Glu) | intracellular | 6.1.1.17, 6.1.1.24 | Theam_0502 or MetaCyc_GI3X_520_MONOMER | -
ATP:cob(I)yrinic acid-a,c-diamide Cobeta-adenosyltransferase | H(+) + ATP + Cob(I)yrinate a,c diamide <=> adenosylcob(III)yrinate a,c-diamide + triphosphate(4-) | intracellular | 2.5.1.17 | Theam_0568 | -
ATP:cobinamide Cobeta-adenosyltransferase | H(+) + cob(I)inamide + ATP <=> triphosphate(4-) + adenosylcobinamide | intracellular | 2.5.1.17 | Theam_0568 or MetaCyc_GI3X_586_MONOMER | -
ATP:cob(I)alamin Co-beta-adenosyltransferase | H(+) + ATP + cob(I)alamin <=> triphosphate(4-) + adenosylcobalamin | intracellular | 2.5.1.17 | MetaCyc_GI3X_586_MONOMER | -
R05224 | 2 H2O + 2 ATP + 2 L-glutamine zwitterion + hydrogenobyrinate <=> 2 H(+) + 2 ADP + 2 L-glutamate + 2 phosphate + hydrogenobyrinate a,c-diamide | intracellular | 6.3.5.9 | MetaCyc_GI3X_1498_MONOMER | -

Genes: Theam_1702, MetaCyc_GI3X_1761_MONOMER, Theam_1015, MetaCyc_GI3X_1038_MONOMER, Theam_1016, MetaCyc_GI3X_1039_MONOMER, Theam_1106, MetaCyc_GI3X_1130_MONOMER, Theam_0505, Theam_0506, Theam_0520, MetaCyc_GI3X_538_MONOMER, Theam_1600, MetaCyc_GI3X_1645_MONOMER, Theam_0507, MetaCyc_GI3X_525_MONOMER, Theam_0568, MetaCyc_GI3X_586_MONOMER, Theam_0502, MetaCyc_GI3X_520_MONOMER, MetaCyc_GI3X_1584_MONOMER, MetaCyc_GI3X_1498_MONOMER

Subsystem: Porphyrin and chlorophyll metabolism